One subsystem of 45851.0 (lanl/friendlyNets), a genome-scale metabolic model of Eshraghiella crossota: 6 reactions and 9 genes.
The model file names no subsystems; reactions are grouped by the subsystem or pathway that their identifiers have in BiGG, VMH, KEGG or MetaCyc, so a group may be only a fragment of its pathway.

reaction | equation | compartment | EC | gene rule | PMID
ATP:D-tagatose-6-phosphate 1-phosphotransferase | D-Tagatose 6-phosphate + ATP -> D-Tagatose 1,6-biphosphate + ADP + H+ | cytosol | 2.7.1.11, 2.7.1.144, 2.7.1.56 | pfkA [WP_005604375.1] or NQ527_RS07980 [WP_005600958.1] | -
UDPglucose 4-epimerase | UDP-glucose <-> UDP-galactose | cytosol | 5.1.3.2 | WP_040332147.1 or galE [WP_005601437.1] or NQ527_RS11240 [WP_040331606.1] or NQ527_RS03665 [WP_005604066.1] | -
UDP-D-galactopyranose furanomutase | UDP-galactose <-> UDP-D-galacto-1,4-furanose | cytosol | 5.4.99.9 | glf [WP_005604048.1] | -
UDPglucose:alpha-D-galactose-1-phosphate uridylyltransferase | UDP-glucose + D-Galactose 1-phosphate <-> UDP-galactose + Glucose-1-phosphate | cytosol | 2.7.7.12 | galT [WP_040332145.1] | -
ATP:D-galactose 1-phosphotransferase | ATP + Galactose -> ADP + H+ + D-Galactose 1-phosphate | cytosol | 2.7.1.6 | WP_052529900.1 | -
UTP:alpha-D-galactose-1-phosphate uridylyltransferase | D-Galactose 1-phosphate + UTP -> PPi + UDP-galactose | cytosol | 2.7.7.10 | galT [WP_040332145.1] | -

Genes: pfkA, NQ527_RS07980, WP_040332147.1, galE, NQ527_RS11240, NQ527_RS03665, glf, galT, WP_052529900.1

Subsystem: Galactose metabolism